KBase model GCF_000067165.1: Riboflavin metabolism
Organism: Sorangium cellulosum So ce56
9 reactions and 9 genes.
The model file names no subsystems; reactions are grouped by the subsystem or pathway that their identifiers have in BiGG, VMH, KEGG or MetaCyc, so a group may be only a fragment of its pathway.

reaction | equation | compartment | EC | gene rule | PMID
D-ribulose 5-phosphate formate-lyase (L-3,4-dihydroxybutan-2-one 4-phosphate-forming) | D-Ribulose5-phosphate => Formate + H+ + 3-4-dihydroxy-2-butanone4-phosphate | cytosol | 4.1.99.12 | SCE_RS24880 and SCE_RS27105 and SCE_RS37235 and SCE_RS11730 | -
5-amino-6-(D-ribitylamino)uracil butanedionetransferase | 4--1-D-Ribitylamino-5-aminouracil + 3-4-dihydroxy-2-butanone4-phosphate <=> 2 H2O + Phosphate + H+ + 6-7-Dimethyl-8--1-D-ribityllumazine | cytosol | 2.5.1.78 | SCE_RS37240 | -
6,7-Dimethyl-8-(1-D-ribityl)lumazine:6,7-dimethyl-8-(1-D-ribityl)lumazine 2,3-butanediyltransferase | H+ + 2 6-7-Dimethyl-8--1-D-ribityllumazine => Riboflavin + 4--1-D-Ribitylamino-5-aminouracil | cytosol | 2.5.1.9 | SCE_RS37230 | -
ATP:riboflavin 5'-phosphotransferase | ATP + Riboflavin <=> ADP + FMN + H+ | cytosol | 2.7.1.26 | SCE_RS35560 | -
ATP:FMN adenylyltransferase | ATP + FMN => PPi + FAD | cytosol | 2.7.7.2 | SCE_RS35560 | -
GTP 7,8-8,9-dihydrolase (diphosphate-forming) | 3 H2O + GTP => PPi + Formate + 3 H+ + 2,5-Diamino-6-(5'-phosphoribosylamino)-4-pyrimidineone | cytosol | 3.5.4.25 | SCE_RS24880 and SCE_RS27105 and SCE_RS37235 and SCE_RS11730 | -
2,5-Diamino-6-hydroxy-4-(5-phosphoribosylamino)-pyrimidine 2-aminohydrolase | H2O + H+ + 2,5-Diamino-6-(5'-phosphoribosylamino)-4-pyrimidineone => NH3 + 5-Amino-6--5-phosphoribosylaminouracil | cytosol | 3.5.4.26 | SCE_RS19540 and SCE_RS42920 | -
5-amino-6-(5-phosphoribitylamino)uracil:NADP+ 1'-oxidoreductase | NADP + 5-Amino-6--5-phosphoribitylaminouracil <=> NADPH + H+ + 5-Amino-6--5-phosphoribosylaminouracil | cytosol | 1.1.1.193 | SCE_RS19540 and SCE_RS42920 | -
pyrimidine phosphatase | H2O + 5-Amino-6--5-phosphoribitylaminouracil => Phosphate + 4--1-D-Ribitylamino-5-aminouracil | cytosol | 3.1.3.-, 3.1.3.104 | - | -